Mycoplasma_L_sp__MAG_03__testmultiplegenomes_RAST_fbamodel_SEED_model (TheMEMOLab/SalmonMicrobialGenomeAtlas_SMGA): Purine metabolism
Organism: an organism or community that the file does not name
25 reactions and 12 genes.
The model file names no subsystems; reactions are grouped by the subsystem or pathway that their identifiers have in BiGG, VMH, KEGG or MetaCyc, so a group may be only a fragment of its pathway.

- ATP + AMP + H+ <=> 2 ADP in the cytosol_0. ATP:AMP phosphotransferase (EC 2.7.4.3), encoded by Mycoplasma_L_sp._MAG_03__testmultiplegenomes.RAST.CDS.837.
- Phosphate + Inosine <=> HYXN + Ribose 1-phosphate in the cytosol_0. inosine phosphate alpha D ribosyltransferase (EC 2.4.2.1, 2.4.2.15), encoded by Mycoplasma_L_sp._MAG_03__testmultiplegenomes.RAST.CDS.31.
- PRPP + HYXN => PPi + H+ + IMP in the cytosol_0. IMP diphosphate phospho D ribosyltransferase (EC 2.4.2.8), encoded by Mycoplasma_L_sp._MAG_03__testmultiplegenomes.RAST.CDS.1074.
- Phosphate + Deoxyinosine <=> HYXN + deoxyribose-1-phosphate in the cytosol_0. Deoxyinosine:orthophosphate ribosyltransferase (EC 2.4.2.1, 2.4.2.4), encoded by Mycoplasma_L_sp._MAG_03__testmultiplegenomes.RAST.CDS.31.
- Phosphate + Deoxyadenosine <=> Adenine + deoxyribose-1-phosphate in the cytosol_0. Deoxyadenosine:orthophosphate ribosyltransferase (EC 2.4.2.1), encoded by Mycoplasma_L_sp._MAG_03__testmultiplegenomes.RAST.CDS.31.
- PRPP + Adenine => PPi + AMP + H+ in the cytosol_0. AMP diphosphate phospho D ribosyltransferase (EC 2.4.2.7, 2.4.2.8), encoded by Mycoplasma_L_sp._MAG_03__testmultiplegenomes.RAST.CDS.1366.
- Phosphate + Adenosine <=> Adenine + Ribose 1-phosphate in the cytosol_0. Adenosine phosphate alpha D ribosyltransferase (EC 2.4.2.1), encoded by Mycoplasma_L_sp._MAG_03__testmultiplegenomes.RAST.CDS.31.
- Phosphate + Guanosine <=> Guanine + Ribose 1-phosphate in the cytosol_0. guanosine phosphate alpha D ribosyltransferase (EC 2.4.2.1, 2.4.2.15), encoded by Mycoplasma_L_sp._MAG_03__testmultiplegenomes.RAST.CDS.31.
- PRPP + Guanine => PPi + H+ + GMP in the cytosol_0. GMP diphosphate 5 phospho alpha D ribosyltransferase (EC 2.4.2.22, 2.4.2.7, 2.4.2.8), encoded by Mycoplasma_L_sp._MAG_03__testmultiplegenomes.RAST.CDS.1074.
- ATP + H+ + GMP <=> ADP + GDP in the cytosol_0. ATP GMP phosphotransferase (EC 2.7.4.8), encoded by Mycoplasma_L_sp._MAG_03__testmultiplegenomes.RAST.CDS.723.
- Phosphate + Deoxyguanosine <=> Guanine + deoxyribose-1-phosphate in the cytosol_0. Deoxyguanosine:orthophosphate ribosyltransferase (EC 2.4.2.1, 2.4.2.4), encoded by Mycoplasma_L_sp._MAG_03__testmultiplegenomes.RAST.CDS.31.
- Phosphate + Xanthosine <=> XAN + Ribose 1-phosphate in the cytosol_0. Xanthosine:orthophosphate ribosyltransferase (EC 2.4.2.-, 2.4.2.1), encoded by Mycoplasma_L_sp._MAG_03__testmultiplegenomes.RAST.CDS.31.
- PPi + H+ + AICAR <=> PRPP + 5-Amino-4-imidazolecarboxyamide in the cytosol_0. 1 5 Phosphoribosyl 5 amino 4 imidazolecarboxamide pyrophosphate phosphoribosyltransferase (EC 2.4.2.7), encoded by Mycoplasma_L_sp._MAG_03__testmultiplegenomes.RAST.CDS.1366.
- H2O + Guanosine 3',5'-bis(diphosphate) => PPi + GDP in the cytosol_0. guanosine 3 5 bisdiphosphate 3 diphosphohydrolase (EC 3.1.7.2), encoded by Mycoplasma_L_sp._MAG_03__testmultiplegenomes.RAST.CDS.1357 or Mycoplasma_L_sp._MAG_03__testmultiplegenomes.RAST.CDS.1358 or Mycoplasma_L_sp._MAG_03__testmultiplegenomes.RAST.CDS.1359.
- 5-Hydroxy-2-oxo-4-ureido-2,5-dihydro-1H-imidazole-5-carboxylate => CO2 + (R)-Allantoin in the cytosol_0. rxn04457, encoded by unknown gene.
- ATP + GDP <=> ADP + GTP in the cytosol_0. ATP GDP phosphotransferase (EC 2.7.4.6), encoded by Mycoplasma_L_sp._MAG_03__testmultiplegenomes.RAST.CDS.264.
- ATP + H+ + dGMP <=> ADP + dGDP in the cytosol_0. ATP:(d)GMP phosphotransferase (EC 2.7.4.12, 2.7.4.8), encoded by Mycoplasma_L_sp._MAG_03__testmultiplegenomes.RAST.CDS.723.
- ATP + dGDP <=> ADP + dGTP in the cytosol_0. ATP dGDP phosphotransferase (EC 2.7.4.6), encoded by Mycoplasma_L_sp._MAG_03__testmultiplegenomes.RAST.CDS.264.
- ATP + IDP <=> ADP + ITP in the cytosol_0. ATP IDP phosphotransferase (EC 2.7.4.6), encoded by Mycoplasma_L_sp._MAG_03__testmultiplegenomes.RAST.CDS.264.
- ATP + GTP => AMP + 2 H+ + Guanosine 5'-triphosphate,3'-diphosphate in the cytosol_0. ATP GTP 3 diphosphotransferase (EC 2.7.6.5), encoded by Mycoplasma_L_sp._MAG_03__testmultiplegenomes.RAST.CDS.1359 or Mycoplasma_L_sp._MAG_03__testmultiplegenomes.RAST.CDS.1358 or Mycoplasma_L_sp._MAG_03__testmultiplegenomes.RAST.CDS.1357.
- ATP + H+ + dAMP <=> ADP + dADP in the cytosol_0. ATP dAMP phosphotransferase (EC 2.7.4.11, 2.7.4.3), encoded by Mycoplasma_L_sp._MAG_03__testmultiplegenomes.RAST.CDS.837.
- ATP + dADP <=> ADP + dATP in the cytosol_0. ATP dADP phosphotransferase (EC 2.7.4.6), encoded by Mycoplasma_L_sp._MAG_03__testmultiplegenomes.RAST.CDS.264.
- H2O + GTP => Phosphate + GDP + H+ in the cytosol_0. GTP phosphohydrolase (vesicle-releasing) (EC 3.6.1.15, 3.6.1.5, 3.6.5.1), encoded by Mycoplasma_L_sp._MAG_03__testmultiplegenomes.RAST.CDS.732.
- ATP + CO2 + NH3 <=> ADP + 2 H+ + Carbamoylphosphate in the cytosol_0. ATP:carbamate phosphotransferase (EC 2.7.2.2), encoded by Mycoplasma_L_sp._MAG_03__testmultiplegenomes.RAST.CDS.1113 or Mycoplasma_L_sp._MAG_03__testmultiplegenomes.RAST.CDS.1112.
- ATP + dIDP <=> ADP + dITP in the cytosol_0. ATP dIDP phosphotransferase (EC 2.7.4.6), encoded by Mycoplasma_L_sp._MAG_03__testmultiplegenomes.RAST.CDS.264.